Tyrosine metabolism in Bacillus atrophaeus ATCC 49822-1
Subsystem of AGORA 1.03 Bacillus atrophaeus ATCC 49822-1, a genome-scale metabolic model of Bacillus atrophaeus ATCC 49822-1. It holds 4 reactions and 5 genes.

1. 3, 4-Dihydroxyphenylethyleneglycol:NAD+ Oxidoreductase, EC 1.1.1.1
   3,4-Dihydroxymandelaldehyde + H+ + NADH <-> 3,4-Dihydroxyphenylethyleneglycol + NAD+  (cytosol)
   Genes: g.3133.peg.3705 or g.3133.peg.2714

2. prephenate dehydrogenase, EC 1.3.1.12
   NAD+ + Prephenate -> 3-(4-hydroxyphenyl)pyruvate + CO2 + NADH  (cytosol)
   Genes: 743710.3.peg.1976

3. Tyrosine Transaminase, EC 2.6.1.1, 2.6.1.5, 2.6.1.57
   2-Oxoglutarate + L-tyrosine <-> 3-(4-hydroxyphenyl)pyruvate + L-glutamate(1-)  (cytosol)
   Genes: 743710.3.peg.1975

4. PrephenateNADP+ oxidoreductase(decarboxylating), EC 1.3.1.13
   NADP+ + Prephenate -> 3-(4-hydroxyphenyl)pyruvate + CO2 + NADPH  (cytosol)
   Genes: g.3133.peg.1518